A KEGG organism pathway
Organism: Prevotella bivia (Prokaryotes > Bacteria > Bacteroidota > Prevotella)
The steps and any description are KEGG's general ones. This genome's genes are matched to them by orthology.

## Reaction sequence 1
1) Acetyl-CoA <=> Acetyl phosphate. Acetyl-CoA + Orthophosphate <=> CoA + Acetyl phosphate (R00230, EC 2.3.1.8). Catalysed by phosphate acetyltransferase: pta (QP022_03665).
2) Acetyl phosphate <=> Acetate. ATP + Acetate <=> ADP + Acetyl phosphate (R00315, EC 2.7.2.1). Catalysed by acetate kinase: QP022_03660.

## Reaction sequence 2
1) (S)-Malate <=> Pyruvate + CO2. (S)-Malate + NADP+ <=> Pyruvate + CO2 + NADPH + H+ (R00216, EC 1.1.1.40). Catalysed by malate dehydrogenase (oxaloacetate-decarboxylating)(NADP+): QP022_05290.
2) Pyruvate <=> Phosphoenolpyruvate. ATP + Pyruvate + Orthophosphate <=> AMP + Phosphoenolpyruvate + Diphosphate (R00206, EC 2.7.9.1). Catalysed by pyruvate, orthophosphate dikinase: ppdK (QP022_07830).

## Reaction sequence 3 (genes listed for only part of it)
1) Acetyl-CoA <=> Pyruvate. 2 Reduced ferredoxin + Acetyl-CoA + CO2 + 2 H+ <=> 2 Oxidized ferredoxin + Pyruvate + CoA (R01196, EC 1.2.7.1, 1.2.7.11). Catalysed by 2-oxoglutarate/2-oxoacid ferredoxin oxidoreductase subunit alpha: QP022_03410, QP022_05505; 2-oxoglutarate/2-oxoacid ferredoxin oxidoreductase subunit beta: QP022_03405, QP022_05510; pyruvate-ferredoxin/flavodoxin oxidoreductase: nifJ (QP022_08210). Alternatively: Pyruvate + CoA + Oxidized flavodoxin <=> Acetyl-CoA + CO2 + Reduced flavodoxin (R10866, EC 1.2.8.1). Catalysed by pyruvate-ferredoxin/flavodoxin oxidoreductase: nifJ.
2) Pyruvate <=> Phosphoenolpyruvate. Reaction R00206 (ppdK), as in step 2 of reaction sequence 2.
3) Phosphoenolpyruvate <=> Oxaloacetate. Reaction R00345. No gene is listed for this step.
- Alternative to steps 2-3: Pyruvate <=> Oxaloacetate. ATP + Pyruvate + HCO3- <=> ADP + Orthophosphate + Oxaloacetate (R00344, EC 6.4.1.1). Catalysed by pyruvate carboxylase subunit B: QP022_05140.
4) Oxaloacetate <=> (S)-Malate. (S)-Malate + NAD+ <=> Oxaloacetate + NADH + H+ (R00342, EC 1.1.1.37). Catalysed by malate dehydrogenase: QP022_02045.
5) (S)-Malate <=> Fumarate. (S)-Malate <=> Fumarate + H2O (R01082, EC 4.2.1.2). Catalysed by fumarate hydratase, class I: QP022_09470.
6) Fumarate <=> Succinate. Quinone + Succinate <=> Hydroquinone + Fumarate (R02164, EC 1.3.5.1). Catalysed by succinate dehydrogenase flavoprotein subunit: QP022_02995; succinate dehydrogenase iron-sulfur subunit: QP022_02990; succinate dehydrogenase cytochrome b subunit: QP022_03000.
7) Succinate <=> Succinyl-CoA. ATP + Succinate + CoA <=> ADP + Orthophosphate + Succinyl-CoA (R00405, EC 6.2.1.5). Catalysed by succinyl-CoA synthetase alpha subunit: sucD (QP022_05350); succinyl-CoA synthetase beta subunit: sucC (QP022_05355).
8) Succinyl-CoA <=> 2-Oxoglutarate. 2 Reduced ferredoxin + Succinyl-CoA + CO2 + 2 H+ <=> 2 Oxidized ferredoxin + 2-Oxoglutarate + CoA (R01197, EC 1.2.7.11, 1.2.7.3). Catalysed by 2-oxoglutarate/2-oxoacid ferredoxin oxidoreductase subunit alpha: QP022_03410, QP022_05505; 2-oxoglutarate/2-oxoacid ferredoxin oxidoreductase subunit beta: QP022_03405, QP022_05510; 2-oxoglutarate ferredoxin oxidoreductase subunit delta: QP022_05500; 2-oxoglutarate ferredoxin oxidoreductase subunit gamma: QP022_05515.
9) 2-Oxoglutarate <=> Isocitrate. Isocitrate + NADP+ <=> 2-Oxoglutarate + CO2 + NADPH + H+ (R00267, EC 1.1.1.42). Catalysed by isocitrate dehydrogenase: QP022_01165.
10) Isocitrate <=> cis-Aconitate. Isocitrate <=> cis-Aconitate + H2O (R01900, EC 4.2.1.3). Catalysed by aconitate hydratase: QP022_01160.
11) cis-Aconitate <=> Citrate. Citrate <=> cis-Aconitate + H2O (R01325, EC 4.2.1.3). Catalysed by aconitate hydratase: QP022_01160.
12) Citrate <=> (3S)-Citryl-CoA. Reaction R01322. No gene is listed for this step.
13) (3S)-Citryl-CoA <=> Oxaloacetate + Acetyl-CoA. Reaction R00354. No gene is listed for this step.

## Reaction sequence 4 (genes listed for only part of it)
1) CO2 + D-Ribulose 1,5-bisphosphate <=> 3-Phospho-D-glycerate. Reaction R00024. No gene is listed for this step.
2) 3-Phospho-D-glycerate <=> 3-Phospho-D-glyceroyl phosphate. ATP + 3-Phospho-D-glycerate <=> ADP + 3-Phospho-D-glyceroyl phosphate (R01512, EC 2.7.2.3). Catalysed by phosphoglycerate kinase: QP022_05745.
3) 3-Phospho-D-glyceroyl phosphate <=> D-Glyceraldehyde 3-phosphate. D-Glyceraldehyde 3-phosphate + Orthophosphate + NAD+ <=> 3-Phospho-D-glyceroyl phosphate + NADH + H+ (R01061, EC 1.2.1.12). Catalysed by glyceraldehyde 3-phosphate dehydrogenase (phosphorylating): gap (QP022_08920).
4) D-Glyceraldehyde 3-phosphate <=> Glycerone phosphate. Reaction R01015. No gene is listed for this step.
5) D-Glyceraldehyde 3-phosphate + Glycerone phosphate <=> D-Fructose 1,6-bisphosphate. D-Fructose 1,6-bisphosphate <=> Glycerone phosphate + D-Glyceraldehyde 3-phosphate (R01068, EC 4.1.2.13). Catalysed by fructose-bisphosphate aldolase, class II: QP022_01705.
6) D-Fructose 1,6-bisphosphate <=> D-Fructose 6-phosphate. D-Fructose 1,6-bisphosphate + H2O <=> D-Fructose 6-phosphate + Orthophosphate (R00762, EC 3.1.3.11). Catalysed by fructose-1,6-bisphosphatase III: QP022_07150.
7) D-Fructose 6-phosphate + D-Glyceraldehyde 3-phosphate <=> D-Erythrose 4-phosphate + D-Xylulose 5-phosphate (R01067, EC 2.2.1.1). Catalysed by transketolase: QP022_08975.
8) D-Erythrose 4-phosphate + Glycerone phosphate <=> Sedoheptulose 1,7-bisphosphate. Sedoheptulose 1,7-bisphosphate <=> Glycerone phosphate + D-Erythrose 4-phosphate (R01829, EC 4.1.2.13). Catalysed by fructose-bisphosphate aldolase, class II: QP022_01705.
9) From the product of step 7: D-Erythrose 4-phosphate + D-Fructose 6-phosphate <=> Sedoheptulose 7-phosphate + D-Glyceraldehyde 3-phosphate. Reaction R08575. No gene is listed for this step.
10) From the product of step 8: Sedoheptulose 1,7-bisphosphate <=> Sedoheptulose 7-phosphate. Reaction R01845. No gene is listed for this step.
11) Sedoheptulose 7-phosphate + D-Glyceraldehyde 3-phosphate <=> D-Ribose 5-phosphate + D-Xylulose 5-phosphate (R01641, EC 2.2.1.1). Catalysed by transketolase: QP022_08975.
12) D-Ribose 5-phosphate <=> D-Ribulose 5-phosphate (R01056, EC 5.3.1.6). Catalysed by ribose 5-phosphate isomerase B: QP022_08970.
13) From the product of step 11: D-Xylulose 5-phosphate <=> D-Ribulose 5-phosphate. D-Ribulose 5-phosphate <=> D-Xylulose 5-phosphate (R01529, EC 5.1.3.1). Catalysed by ribulose-phosphate 3-epimerase: rpe (QP022_08300).
14) D-Ribulose 5-phosphate <=> D-Ribulose 1,5-bisphosphate. Reaction R01523. No gene is listed for this step.

## Reaction sequence 5 (genes listed for only part of it)
1) beta-D-Glucose 6-phosphate <=> D-Glucono-1,5-lactone 6-phosphate. Reaction R02736 or R10907. No gene is listed for this step.
2) D-Glucono-1,5-lactone 6-phosphate <=> 6-Phospho-D-gluconate. D-Glucono-1,5-lactone 6-phosphate + H2O <=> 6-Phospho-D-gluconate (R02035, EC 3.1.1.31). Catalysed by 6-phosphogluconolactonase: QP022_02775.
3) 6-Phospho-D-gluconate <=> D-Ribulose 5-phosphate. Reaction R01528 or R10221. No gene is listed for this step.
4) D-Ribulose 5-phosphate <=> D-Xylulose 5-phosphate. Reaction R01529 (rpe), as in step 13 of reaction sequence 4.
5) From the product of step 3: D-Ribulose 5-phosphate <=> D-Ribose 5-phosphate. Reaction R01056 (QP022_08970), as in step 12 of reaction sequence 4.
6) D-Ribose 5-phosphate + D-Xylulose 5-phosphate <=> Sedoheptulose 7-phosphate + D-Glyceraldehyde 3-phosphate. Reaction R01641 (QP022_08975), as in step 11 of reaction sequence 4.
7) Sedoheptulose 7-phosphate + D-Glyceraldehyde 3-phosphate <=> D-Erythrose 4-phosphate + D-Fructose 6-phosphate. Reaction R08575. No gene is listed for this step.
8) D-Erythrose 4-phosphate + D-Xylulose 5-phosphate <=> D-Fructose 6-phosphate + D-Glyceraldehyde 3-phosphate. Reaction R01067 (QP022_08975), as in step 7 of reaction sequence 4.
9) D-Fructose 6-phosphate <=> alpha-D-Glucose 6-phosphate. alpha-D-Glucose 6-phosphate <=> D-Fructose 6-phosphate (R13199, EC 5.3.1.9). Catalysed by glucose-6-phosphate isomerase: QP022_01355.
10) alpha-D-Glucose 6-phosphate <=> beta-D-Glucose 6-phosphate (R02739, EC 5.3.1.9). Catalysed by glucose-6-phosphate isomerase: QP022_01355.

## Further reactions
- Isocitrate <=> Oxalosuccinate. Isocitrate + NADP+ <=> Oxalosuccinate + NADPH + H+ (R01899, EC 1.1.1.42). Catalysed by isocitrate dehydrogenase: QP022_01165.
- Oxalosuccinate <=> 2-Oxoglutarate. Oxalosuccinate <=> 2-Oxoglutarate + CO2 (R00268, EC 1.1.1.42). Catalysed by isocitrate dehydrogenase: QP022_01165.
- 2-Oxoglutarate <=> L-Glutamate. L-Glutamate + NADP+ + H2O <=> 2-Oxoglutarate + Ammonia + NADPH + H+ (R00248, EC 1.4.1.13, 1.4.1.4). Catalysed by glutamate dehydrogenase (NADP+): gdhA (QP022_01730); glutamate synthase (NADPH) small chain: gltA (QP022_07495).
- Glycine <=> L-Serine. 5,10-Methylenetetrahydrofolate + Glycine + H2O <=> Tetrahydrofolate + L-Serine (R00945, EC 2.1.2.1). Catalysed by glycine hydroxymethyltransferase: glyA (QP022_09555).
- Hydroxypyruvate <=> D-Glycerate. D-Glycerate + NAD+ <=> Hydroxypyruvate + NADH + H+ (R01388, EC 1.1.1.29). Catalysed by glycerate dehydrogenase: QP022_05610.
- D-Glycerate <=> 2-Phospho-D-glycerate. D-Glycerate + ATP <=> 2-Phospho-D-glycerate + ADP (R08572, EC 2.7.1.165). Catalysed by glycerate 2-kinase: QP022_06385.
- 2-Phospho-D-glycerate <=> Phosphoenolpyruvate. 2-Phospho-D-glycerate <=> Phosphoenolpyruvate + H2O (R00658, EC 4.2.1.11). Catalysed by enolase 1/2/3: eno (QP022_05590).
- Formate + Tetrahydrofolate <=> 10-Formyltetrahydrofolate. Tetrahydrofolate + Formate + ATP <=> ADP + Orthophosphate + 10-Formyltetrahydrofolate (R00943, EC 6.3.4.3). Catalysed by formate--tetrahydrofolate ligase: QP022_08555.
- 10-Formyltetrahydrofolate <=> 5,10-Methenyltetrahydrofolate. 5,10-Methenyltetrahydrofolate + H2O <=> 10-Formyltetrahydrofolate + H+ (R01655, EC 3.5.4.9). Catalysed by methylenetetrahydrofolate dehydrogenase (NADP+) / methenyltetrahydrofolate cyclohydrolase: folD (QP022_05490).
- 5,10-Methenyltetrahydrofolate <=> 5,10-Methylenetetrahydrofolate. 5,10-Methylenetetrahydrofolate + NADP+ <=> 5,10-Methenyltetrahydrofolate + NADPH (R01220, EC 1.5.1.5). Catalysed by methylenetetrahydrofolate dehydrogenase (NADP+) / methenyltetrahydrofolate cyclohydrolase: folD.
- (2R)-3-Sulfolactate <=> 3-Sulfopyruvate. (2R)-3-Sulfolactate + NAD+ <=> 3-Sulfopyruvate + NADH + H+ (R07136, EC 1.1.1.37). Catalysed by malate dehydrogenase: QP022_02045.
- L-Aspartate <=> 4-Phospho-L-aspartate. ATP + L-Aspartate <=> ADP + 4-Phospho-L-aspartate (R00480, EC 2.7.2.4). Catalysed by aspartate kinase: QP022_07130; bifunctional aspartokinase / homoserine dehydrogenase 1: thrA (QP022_06490).
- 4-Phospho-L-aspartate <=> L-Aspartate 4-semialdehyde. L-Aspartate 4-semialdehyde + Orthophosphate + NADP+ <=> 4-Phospho-L-aspartate + NADPH + H+ (R02291, EC 1.2.1.11). Catalysed by aspartate-semialdehyde dehydrogenase: QP022_03995.
- D-Fructose 6-phosphate <=> D-Fructose 1,6-bisphosphate. ATP + D-Fructose 6-phosphate <=> ADP + D-Fructose 1,6-bisphosphate (R00756, EC 2.7.1.11). Catalysed by 6-phosphofructokinase 1: pfkA (QP022_07030).
- Oxaloacetate <=> Phosphoenolpyruvate. ATP + Oxaloacetate <=> ADP + Phosphoenolpyruvate + CO2 (R00341, EC 4.1.1.49). Catalysed by phosphoenolpyruvate carboxykinase (ATP): pckA (QP022_03360).
- Nitrite <=> Ammonia. Ammonia + 2 H2O + 6 Ferricytochrome c <=> Nitrite + 6 Ferrocytochrome c + 6 H+ (R05712, EC 1.7.2.2). Catalysed by nitrite reductase (cytochrome c-552): nrfA (QP022_08255); cytochrome c nitrite reductase small subunit: nrfH (QP022_08260).
- Glycolate <=> Glyoxylate. Glycolate + NAD+ <=> Glyoxylate + NADH + H+ (R00717, EC 1.1.1.29). Catalysed by glycerate dehydrogenase: QP022_05610.
- Pyruvate <=> Phosphoenolpyruvate. ATP + Pyruvate <=> ADP + Phosphoenolpyruvate (R00200, EC 2.7.1.40). Catalysed by pyruvate kinase: pyk (QP022_09015).
- Pyruvate <=> Acetyl-CoA. Pyruvate + CoA + NAD+ <=> Acetyl-CoA + CO2 + NADH + H+ (R00209, EC 1.2.1.104). Catalysed by dihydrolipoyl dehydrogenase: lpdA (QP022_06035).
- L-Glutamate <=> L-Glutamine. 2 L-Glutamate + NADP+ <=> L-Glutamine + 2-Oxoglutarate + NADPH + H+ (R00114, EC 1.4.1.13). Catalysed by glutamate synthase (NADPH) small chain: gltA.
- 2-Oxoglutarate <=> Succinyl-CoA. 2-Oxoglutarate + CoA + NAD+ <=> Succinyl-CoA + CO2 + NADH + H+ (R08549, EC 1.2.1.105). Catalysed by dihydrolipoyl dehydrogenase: lpdA.
- L-Glutamate <=> L-Glutamyl-tRNA(Glu). tRNA(Glu) + L-Glutamate + ATP <=> L-Glutamyl-tRNA(Glu) + Diphosphate + AMP (R05578, EC 6.1.1.17). Catalysed by glutamyl-tRNA synthetase: gltX (QP022_02370).
- Hydroxymethylbilane <=> Uroporphyrinogen III. Hydroxymethylbilane <=> Uroporphyrinogen III + H2O (R03165, EC 4.2.1.75). Catalysed by uroporphyrinogen-III synthase: QP022_03505.
- 3-Phospho-D-glycerate <=> 3-Phosphonooxypyruvate. 3-Phospho-D-glycerate + NAD+ <=> 3-Phosphonooxypyruvate + NADH + H+ (R01513, EC 1.1.1.95). Catalysed by D-3-phosphoglycerate dehydrogenase / 2-oxoglutarate reductase: QP022_00695.
- D-Fructose 6-phosphate <=> D-Fructose 1,6-bisphosphate. Diphosphate + D-Fructose 6-phosphate <=> Orthophosphate + D-Fructose 1,6-bisphosphate (R00764, EC 2.7.1.90). Catalysed by diphosphate-dependent phosphofructokinase: QP022_00160.
- D-Ribose 5-phosphate <=> 5-Phospho-alpha-D-ribose 1-diphosphate. ATP + D-Ribose 5-phosphate <=> AMP + 5-Phospho-alpha-D-ribose 1-diphosphate (R01049, EC 2.7.6.1). Catalysed by ribose-phosphate pyrophosphokinase: QP022_06670.
- Glutaconyl-1-CoA <=> Crotonoyl-CoA. Glutaconyl-1-CoA <=> Crotonoyl-CoA + CO2 (R03028, EC 1.3.8.6, 7.2.4.5). Catalysed by glutaconyl-CoA/methylmalonyl-CoA decarboxylase subunit gamma: QP022_06135.
- L-Serine <=> O-Acetyl-L-serine. L-Serine + Acetyl-CoA <=> O-Acetyl-L-serine + CoA (R00586, EC 2.3.1.30). Catalysed by serine O-acetyltransferase: QP022_06640.
- Hydrogen sulfide + O-Acetyl-L-serine <=> Acetate + L-Cysteine. O-Acetyl-L-serine + Hydrogen sulfide <=> L-Cysteine + Acetate (R00897, EC 2.5.1.47). Catalysed by cysteine synthase: cysK (QP022_09250).
- L-Serine <=> 5,10-Methylenetetrahydromethanopterin. L-Serine + 5,6,7,8-Tetrahydromethanopterin <=> 5,10-Methylenetetrahydromethanopterin + Glycine + H2O (R09099, EC 2.1.2.1). Catalysed by glycine hydroxymethyltransferase: glyA.
- 2-Phospho-D-glycerate <=> 3-Phospho-D-glycerate (R01518, EC 5.4.2.11, 5.4.2.12). Catalysed by 2,3-bisphosphoglycerate-independent phosphoglycerate mutase: gpmI (QP022_02250); 2,3-bisphosphoglycerate-dependent phosphoglycerate mutase: QP022_09040.
- alpha-D-Glucose 6-phosphate <=> beta-D-Fructose 6-phosphate (R02740, EC 5.3.1.9). Catalysed by glucose-6-phosphate isomerase: QP022_01355.
- L-Aspartate 4-semialdehyde <=> (2S,4S)-4-Hydroxy-2,3,4,5-tetrahydrodipicolinate. L-Aspartate 4-semialdehyde + Pyruvate <=> (2S,4S)-4-Hydroxy-2,3,4,5-tetrahydrodipicolinate + H2O (R10147, EC 4.3.3.7). Catalysed by 4-hydroxy-tetrahydrodipicolinate synthase: dapA (QP022_07820).
- Ammonia <=> L-Glutamine. ATP + L-Glutamate + Ammonia <=> ADP + Orthophosphate + L-Glutamine (R00253, EC 6.3.1.2). Catalysed by glutamine synthetase: QP022_00670, QP022_02295.
- 3'-Phosphoadenylyl sulfate <=> Adenylyl sulfate. 3'-Phosphoadenylyl sulfate + H2O <=> Adenylyl sulfate + Orthophosphate (R00508, EC 3.1.3.7). Catalysed by bifunctional oligoribonuclease and PAP phosphatase NrnA: QP022_00510.
- UDP-glucose <=> UDP-glucuronate. UDP-glucose + H2O + 2 NAD+ <=> UDP-glucuronate + 2 NADH + 2 H+ (R00286, EC 1.1.1.22). Catalysed by UDPglucose 6-dehydrogenase: QP022_00675.
- D-Fructose 1-phosphate <=> Glycerone phosphate. D-Fructose 1-phosphate <=> Glycerone phosphate + D-Glyceraldehyde (R02568, EC 4.1.2.13). Catalysed by fructose-bisphosphate aldolase, class II: QP022_01705.
- D-Glucose 1-phosphate <=> alpha-D-Glucose. D-Glucose 1-phosphate + H2O <=> alpha-D-Glucose + Orthophosphate (R00947, EC 3.1.3.10). Catalysed by glucose-1-phosphatase: QP022_01175.
- alpha-D-Glucose <=> beta-D-Glucose (R01602, EC 5.1.3.3). Catalysed by aldose 1-epimerase: QP022_04230.
- beta-D-Glucose <=> beta-D-Glucose 6-phosphate. ATP + beta-D-Glucose <=> ADP + beta-D-Glucose 6-phosphate (R01600, EC 2.7.1.2). Catalysed by glucokinase: QP022_00360, QP022_08775.
- alpha-D-Glucose <=> alpha-D-Glucose 6-phosphate. ATP + alpha-D-Glucose <=> ADP + alpha-D-Glucose 6-phosphate (R01786, EC 2.7.1.2). Catalysed by glucokinase: QP022_00360, QP022_08775.
- D-Glucose 1-phosphate <=> alpha-D-Glucose 6-phosphate (R00959, EC 5.4.2.2). Catalysed by phosphoglucomutase: QP022_06265.
- L-Homoserine <=> L-Aspartate 4-semialdehyde. L-Homoserine + NAD+ <=> L-Aspartate 4-semialdehyde + NADH + H+ (R01773, EC 1.1.1.3). Catalysed by bifunctional aspartokinase / homoserine dehydrogenase 1: thrA.
- L-Homoserine <=> L-Aspartate 4-semialdehyde. L-Homoserine + NADP+ <=> L-Aspartate 4-semialdehyde + NADPH + H+ (R01775, EC 1.1.1.3). Catalysed by bifunctional aspartokinase / homoserine dehydrogenase 1: thrA.
- L-Homoserine <=> O-Succinyl-L-homoserine. Succinyl-CoA + L-Homoserine <=> CoA + O-Succinyl-L-homoserine (R01777, EC 2.3.1.46). Catalysed by homoserine O-succinyltransferase/O-acetyltransferase: metA (QP022_00770).
- meso-2,6-Diaminoheptanedioate <=> L-Lysine. meso-2,6-Diaminoheptanedioate <=> L-Lysine + CO2 (R00451, EC 4.1.1.20). Catalysed by diaminopimelate decarboxylase: QP022_01235, lysA (QP022_07135).
- D-Allose 6-phosphate <=> D-Allulose 6-phosphate (R09030, EC 5.3.1.6). Catalysed by ribose 5-phosphate isomerase B: QP022_08970.
- O-Phospho-L-serine <=> 3-Phosphonooxypyruvate. O-Phospho-L-serine + 2-Oxoglutarate <=> 3-Phosphonooxypyruvate + L-Glutamate (R04173, EC 2.6.1.52). Catalysed by phosphoserine aminotransferase: serC (QP022_00700).
- 2,3,4,5-Tetrahydrodipicolinate <=> (2S,4S)-4-Hydroxy-2,3,4,5-tetrahydrodipicolinate. 2,3,4,5-Tetrahydrodipicolinate + NAD+ + H2O <=> (2S,4S)-4-Hydroxy-2,3,4,5-tetrahydrodipicolinate + NADH + H+ (R04198, EC 1.17.1.8). Catalysed by 4-hydroxy-tetrahydrodipicolinate reductase: dapB (QP022_02865).
- 2,3,4,5-Tetrahydrodipicolinate <=> (2S,4S)-4-Hydroxy-2,3,4,5-tetrahydrodipicolinate. 2,3,4,5-Tetrahydrodipicolinate + NADP+ + H2O <=> (2S,4S)-4-Hydroxy-2,3,4,5-tetrahydrodipicolinate + NADPH + H+ (R04199, EC 1.17.1.8). Catalysed by 4-hydroxy-tetrahydrodipicolinate reductase: dapB.

This pathway is Microbial metabolism in diverse environments - Prevotella bivia.
KEGG pathway pbiv01120
Class: Pathway map

## Modules complete in this genome
- Phosphate acetyltransferase-acetate kinase pathway, acetyl-CoA => acetate (M00579)
- CAM (Crassulacean acid metabolism), light (M00169)
